Xylene degradation in Xylella fastidiosa (strain M23)
Subsystem of Path2Models BMID000000141017, a genome-scale metabolic model of Xylella fastidiosa (strain M23). It holds 4 reactions and 2 genes.
The model assigns no subsystems; reactions are grouped by the KEGG pathway of their KEGG reaction, so a group may be only a fragment of its pathway. Arrows are two-way because the pipeline did not curate directions.

reaction | equation | compartment | EC | gene rule | PMID
R05247 | H(+) + NADH(2-) + dioxygen + p-cumate <-> cis-5,6-dihydroxy-4-isopropylcyclohexa-1,3-dienecarboxylate + NAD(+) | intracellular | 1.13.11.-, 1.14.12.- | XfasM23_0725 | -
acetaldehyde:NAD+ oxidoreductase (CoA-acetylating) | H(+) + NADH(2-) + acetyl-CoA(4-) <-> CoA + acetaldehyde + NAD(+) | intracellular | 1.2.1.10 | - | -
R05298 | pyruvate + propanal <-> 4-hydroxy-2-oxohexanoate | intracellular | 4.1.3.-, 4.1.3.39 | MetaCyc_GJJI_1141_MONOMER | -
R05297 | 2-Hydroxy-cis-hex-2,4-dienoate + H2O <-> 4-hydroxy-2-oxohexanoate | intracellular | 4.2.1.132, 4.2.1.80 | - | -

Genes: XfasM23_0725, MetaCyc_GJJI_1141_MONOMER